Membrane Lipid Metabolism in an organism or community that the file does not name
Subsystem of SRR9220793.asm1 (Gibbons-Lab/2021_microbiome_course_data), a genome-scale metabolic model of an organism or community that the file does not name. It holds 57 reactions and 23 genes.
The model file names no subsystems; reactions are grouped by the subsystem or pathway that their identifiers have in BiGG, VMH, KEGG or MetaCyc, so a group may be only a fragment of its pathway.

- FAD + Stearoyl-CoA (n-C18:0CoA) ⇌ FADH2 + Trans-Octadec-2-enoyl-CoA in the cytosol. Acyl-CoA dehydrogenase (octadecanoyl-CoA), encoded by k141_240_80 or k141_265_72.
- Octadecenoyl-CoA (n-C18:1CoA) ⇌ Trans-Octadec-2-enoyl-CoA in the cytosol. 3-cis-2-trans-enoyl-CoA isomerase (EC 5.3.3.8), encoded by k141_103_91 or k141_106_78 or k141_24_6 or k141_265_75.
- (S)-3-Hydroxyoctadecanoyl-CoA ⇌ H2O + Trans-Octadec-2-enoyl-CoA in the cytosol. 3-hydroxyacyl-CoA dehydratase (3-hydroxyoctadecanoyl-CoA) (EC 4.2.1.134, 4.2.1.17), encoded by k141_103_91 or k141_106_157 or k141_106_78 or k141_24_6 or k141_265_75.
- Tetradecenoyl-CoA (n-C14:1CoA) ⇌ Trans-Tetradec-2-enoyl-CoA in the cytosol. 3-cis-2-trans-enoyl-CoA isomerase (EC 5.3.3.8), encoded by k141_103_91 or k141_106_78 or k141_24_6 or k141_265_75.
- FAD + Tetradecanoyl-CoA (n-C14:0CoA) ⇌ FADH2 + Trans-Tetradec-2-enoyl-CoA in the cytosol. Acyl-CoA dehydrogenase (tetradecanoyl-CoA) (EC 1.3.3.6, 1.3.8.7, 1.3.8.8, 1.3.8.9, 1.3.99.-, 1.3.99.3), encoded by k141_240_80 or k141_265_72.
- (S)-3-Hydroxytetradecanoyl-CoA ⇌ H2O + Trans-Tetradec-2-enoyl-CoA in the cytosol. 3-hydroxyacyl-CoA dehydratase (3-hydroxytetradecanoyl-CoA) (EC 4.2.1.17, 4.2.1.74), encoded by k141_103_91 or k141_106_157 or k141_106_78 or k141_24_6 or k141_265_75 or k141_87_5.
- Hexadecenoyl-CoA (n-C16:1CoA) ⇌ Trans-Hexadec-2-enoyl-CoA in the cytosol. 3-cis-2-trans-enoyl-CoA isomerase (EC 5.3.3.8), encoded by k141_103_91 or k141_106_78 or k141_24_6 or k141_265_75.
- FAD + Palmitoyl-CoA (n-C16:0CoA) ⇌ FADH2 + Trans-Hexadec-2-enoyl-CoA in the cytosol. Acyl-CoA dehydrogenase (hexadecanoyl-CoA) (EC 1.3.3.6, 1.3.8.7, 1.3.8.8, 1.3.8.9, 1.3.99.-, 1.3.99.3), encoded by k141_240_80 or k141_265_72.
- (S)-3-Hydroxyhexadecanoyl-CoA ⇌ H2O + Trans-Hexadec-2-enoyl-CoA in the cytosol. 3-hydroxyacyl-CoA dehydratase (3-hydroxyhexadecanoyl-CoA) (EC 4.2.1.17, 4.2.1.74), encoded by k141_103_91 or k141_106_157 or k141_106_78 or k141_24_6 or k141_265_75 or k141_87_5.
- 3-Oxododecanoyl-CoA + CoA → Acetyl-CoA + Decanoyl-CoA (n-C10:0CoA) in the cytosol. 3-ketoacyl-CoA thiolase, encoded by k141_103_90 or k141_106_158 or k141_106_34.
- 2 Acetyl-CoA ⇌ Acetoacetyl-CoA + CoA in the cytosol. Acetyl-CoA C-acetyltransferase (EC 2.3.1.9), encoded by k141_103_90 or k141_106_158 or k141_106_34 or k141_263_29.
- Acetoacetyl-CoA + H+ + NADH ⇌ (S)-3-Hydroxybutanoyl-CoA + NAD+ in the cytosol. 3-hydroxyacyl-CoA dehydrogenase (acetoacetyl-CoA) (EC 1.1.1.35), encoded by k141_103_91 or k141_106_157 or k141_89_1.
- (S)-3-Hydroxybutanoyl-CoA ⇌ Crotonoyl-CoA + H2O in the cytosol. 3-hydroxyacyl-CoA dehydratase (3-hydroxybutanoyl-CoA) (EC 4.2.1.150, 4.2.1.17, 4.2.1.55), encoded by k141_103_91 or k141_106_157 or k141_106_78 or k141_24_6 or k141_265_75.
- Crotonoyl-CoA + FADH2 → Butanoyl-CoA + FAD in the cytosol. Acyl-CoA dehydrogenase (butanoyl-CoA), encoded by k141_218_1 or k141_53_3.
- Acetyl-CoA + Butanoyl-CoA ⇌ 3-Oxohexanoyl-CoA + CoA in the cytosol. Acetyl-CoA C-acyltransferase (butanoyl-CoA) (r) (EC 2.3.1.16, 2.3.1.9), encoded by k141_103_90 or k141_106_158 or k141_106_34 or k141_263_29.
- 3-Oxohexanoyl-CoA + CoA → Acetyl-CoA + Butanoyl-CoA in the cytosol. 3-ketoacyl-CoA thiolase, encoded by k141_103_90 or k141_106_158 or k141_106_34.
- Acetyl-CoA + Hexanoyl-CoA (n-C6:0CoA) ⇌ 3-Oxooctanoyl-CoA + CoA in the cytosol. Acetyl-CoA C-acyltransferase (hexanoyl-CoA) (r) (EC 2.3.1.9), encoded by k141_103_90 or k141_106_158 or k141_106_34 or k141_263_29.
- 3-Oxooctanoyl-CoA + CoA → Acetyl-CoA + Hexanoyl-CoA (n-C6:0CoA) in the cytosol. 3-ketoacyl-CoA thiolase, encoded by k141_103_90 or k141_106_158 or k141_106_34.
- Acetyl-CoA + Octanoyl-CoA (n-C8:0CoA) ⇌ 3-Oxodecanoyl-CoA + CoA in the cytosol. Acetyl-CoA C-acyltransferase (octanoyl-CoA) (r) (EC 2.3.1.16, 2.3.1.9), encoded by k141_103_90 or k141_106_158 or k141_106_34 or k141_263_29.
- 3-Oxodecanoyl-CoA + CoA → Acetyl-CoA + Octanoyl-CoA (n-C8:0CoA) in the cytosol. 3-ketoacyl-CoA thiolase, encoded by k141_103_90 or k141_106_158 or k141_106_34.
- Acetyl-CoA + Decanoyl-CoA (n-C10:0CoA) ⇌ 3-Oxododecanoyl-CoA + CoA in the cytosol. Acetyl-CoA C-acyltransferase (decanoyl-CoA) (r) (EC 2.3.1.9), encoded by k141_103_90 or k141_106_158 or k141_106_34 or k141_263_29.
- 3-Oxododecanoyl-CoA + H+ + NADH ⇌ (S)-3-Hydroxydodecanoyl-CoA + NAD+ in the cytosol. 3-hydroxyacyl-CoA dehydrogenase (3-oxododecanoyl-CoA) (EC 1.1.1.211, 1.1.1.35), encoded by k141_103_91 or k141_106_157.
- (S)-3-Hydroxydodecanoyl-CoA ⇌ Trans-Dodec-2-enoyl-CoA + H2O in the cytosol. 3-hydroxyacyl-CoA dehydratase (3-hydroxydodecanoyl-CoA) (EC 4.2.1.17, 4.2.1.74), encoded by k141_103_91 or k141_106_157 or k141_106_78 or k141_24_6 or k141_265_75.
- Dodecanoyl-CoA (n-C12:0CoA) + FAD ⇌ Trans-Dodec-2-enoyl-CoA + FADH2 in the cytosol. Acyl-CoA dehydrogenase (dodecanoyl-CoA) (EC 1.3.3.6, 1.3.8.7, 1.3.8.8, 1.3.99.-, 1.3.99.3), encoded by k141_240_80 or k141_265_72.
- (S)-3-Hydroxydodecanoyl-CoA + NAD+ → 3-Oxododecanoyl-CoA + H+ + NADH in the cytosol. 3-hydroxyacyl-CoA dehydrogenase (3-oxododecanoyl-CoA) (EC 1.1.1.211, 1.1.1.35), encoded by k141_103_91 or k141_106_157.
- Acetyl-CoA + Dodecanoyl-CoA (n-C12:0CoA) ⇌ 3-Oxotetradecanoyl-CoA + CoA in the cytosol. Acetyl-CoA C-acyltransferase (dodecanoyl-CoA) (r) (EC 2.3.1.16, 2.3.1.9), encoded by k141_103_90 or k141_106_158 or k141_106_34 or k141_263_29.
- 3-Oxotetradecanoyl-CoA + CoA → Acetyl-CoA + Dodecanoyl-CoA (n-C12:0CoA) in the cytosol. 3-ketoacyl-CoA thiolase, encoded by k141_103_90 or k141_106_158 or k141_106_34.
- Acetyl-CoA + Tetradecanoyl-CoA (n-C14:0CoA) ⇌ 3-Oxohexadecanoyl-CoA + CoA in the cytosol. Acetyl-CoA C-acyltransferase (tetradecanoyl-CoA) (r) (EC 2.3.1.155, 2.3.1.16, 2.3.1.9), encoded by k141_103_90 or k141_106_158 or k141_106_34 or k141_263_29.
- 3-Oxohexadecanoyl-CoA + CoA → Acetyl-CoA + Tetradecanoyl-CoA (n-C14:0CoA) in the cytosol. 3-ketoacyl-CoA thiolase, encoded by k141_103_90 or k141_106_158 or k141_106_34.
- 3-Oxooctadecanoyl-CoA + CoA ⇌ Acetyl-CoA + Palmitoyl-CoA (n-C16:0CoA) in the cytosol. Acetyl-CoA acyltransferase (hexadecanoyl-CoA), (r), encoded by k141_103_90 or k141_106_158 or k141_106_34 or k141_263_29.
- Acetyl-CoA + ATP + Bicarbonate → ADP + H+ + Malonyl CoA + Phosphate in the cytosol. Acetyl-CoA carboxylase (EC 6.4.1.2), encoded by k141_106_131 or k141_121_19 or k141_121_20 or k141_39_51 or (k141_106_131 and k141_121_19) or (k141_121_19 and k141_121_20) or (k141_121_19 and k141_39_51) or (k141_106_131 and k141_121_19 and k141_121_20 and k141_39_51).
- Acyl carrier protein + Malonyl CoA ⇌ CoA + Malonyl-[acyl-carrier protein] in the cytosol. Malonyl-CoA-ACP transacylase (EC 2.3.1.-, 2.3.1.0, 2.3.1.39, 2.3.1.85, 2.3.1.86), encoded by k141_206_53 or k141_20_13 or (k141_206_51 and k141_206_53).
- Acetyl-CoA + Oxalate ⇌ Acetate + Oxalyl-CoA in the cytosol. Acetyl-CoA:oxalate CoA-transferase, encoded by k141_134_5.
- Acetyl-CoA + Propanoyl-CoA ⇌ 3-Ocopentanoyl-CoA + CoA in the cytosol. Acetyl-CoA C-acyltransferase (3-oxovaleryl-CoA), encoded by k141_103_90 or k141_106_34 or k141_263_29.
- 3-Ocopentanoyl-CoA + H+ + NADH ⇌ 3-Hydroxypentoyl-CoA + NAD+ in the cytosol. 3-hydroxyacyl-CoA dehydrogenase (3-hydroxyacyl-CoA dehydrogenase (3-oxovaleryl-CoA)), encoded by k141_103_91.
- 3-Hydroxypentoyl-CoA ⇌ H2O + Pent-2-enoyl-CoA in the cytosol. 3-hydroxyacyl-CoA dehydratase (3-hydroxypentanoyl-CoA), encoded by k141_103_91 or k141_106_78 or k141_24_6 or k141_265_75.
- 3-Oxohexadecanoyl-CoA + H+ + NADH ⇌ (S)-3-Hydroxyhexadecanoyl-CoA + NAD+ in the cytosol. 3-hydroxyacyl-CoA dehydrogenase (3-oxohexadecanoyl-CoA) (EC 1.1.1.211, 1.1.1.35), encoded by k141_103_91 or k141_106_157.
- (S)-3-Hydroxyhexadecanoyl-CoA + NAD+ → 3-Oxohexadecanoyl-CoA + H+ + NADH in the cytosol. 3-hydroxyacyl-CoA dehydrogenase (3-oxohexadecanoyl-CoA) (EC 1.1.1.211, 1.1.1.35), encoded by k141_103_91 or k141_106_157.
- 3-Oxotetradecanoyl-CoA + H+ + NADH ⇌ (S)-3-Hydroxytetradecanoyl-CoA + NAD+ in the cytosol. 3-hydroxyacyl-CoA dehydrogenase (3-oxotetradecanoyl-CoA) (EC 1.1.1.211, 1.1.1.35), encoded by k141_103_91 or k141_106_157.
- (S)-3-Hydroxytetradecanoyl-CoA + NAD+ → 3-Oxotetradecanoyl-CoA + H+ + NADH in the cytosol. 3-hydroxyacyl-CoA dehydrogenase (3-oxotetradecanoyl-CoA) (EC 1.1.1.211, 1.1.1.35), encoded by k141_103_91 or k141_106_157.
- FAD + Octanoyl-CoA (n-C8:0CoA) ⇌ FADH2 + Trans-Oct-2-enoyl-CoA in the cytosol. Acyl-CoA dehydrogenase (octanoyl-CoA) (EC 1.3.3.6, 1.3.8.7, 1.3.8.8, 1.3.99.-, 1.3.99.3), encoded by k141_240_80 or k141_265_72.
- (S)-3-Hydroxyoctanoyl-CoA ⇌ H2O + Trans-Oct-2-enoyl-CoA in the cytosol. 3-hydroxyacyl-CoA dehydratase (3-hydroxyoctanoyl-CoA) (EC 4.2.1.17, 4.2.1.74), encoded by k141_103_91 or k141_106_157 or k141_106_78 or k141_24_6 or k141_265_75 or k141_87_5.
- 3-Oxodecanoyl-CoA + H+ + NADH ⇌ (S)-3-Hydroxydecanoyl-CoA + NAD+ in the cytosol. 3-hydroxyacyl-CoA dehydrogenase (3-oxodecanoyl-CoA) (EC 1.1.1.211, 1.1.1.35), encoded by k141_103_91 or k141_106_157.
- (S)-3-Hydroxydecanoyl-CoA ⇌ Trans-Dec-2-enoyl-CoA + H2O in the cytosol. 3-hydroxyacyl-CoA dehydratase (3-hydroxydecanoyl-CoA) (EC 4.2.1.17, 4.2.1.74), encoded by k141_103_91 or k141_106_157 or k141_106_78 or k141_24_6 or k141_265_75 or k141_87_5.
- Decanoyl-CoA (n-C10:0CoA) + FAD ⇌ Trans-Dec-2-enoyl-CoA + FADH2 in the cytosol. Acyl-CoA dehydrogenase (decanoyl-CoA) (EC 1.3.99.3), encoded by k141_240_80 or k141_265_72.
- (S)-3-Hydroxydecanoyl-CoA + NAD+ → 3-Oxodecanoyl-CoA + H+ + NADH in the cytosol. 3-hydroxyacyl-CoA dehydrogenase (3-oxodecanoyl-CoA) (EC 1.1.1.211, 1.1.1.35), encoded by k141_103_91 or k141_106_157.
- FAD + Hexanoyl-CoA (n-C6:0CoA) ⇌ FADH2 + Trans-Hex-2-enoyl-CoA in the cytosol. Acyl-CoA dehydrogenase (hexanoyl-CoA) (EC 1.3.99.3), encoded by k141_240_80 or k141_265_72.
- (S)-3-Hydroxyhexanoyl-CoA ⇌ H2O + Trans-Hex-2-enoyl-CoA in the cytosol. 3-hydroxyacyl-CoA dehydratase (3-hydroxyhexanoyl-CoA) (EC 4.2.1.17, 4.2.1.74), encoded by k141_103_91 or k141_106_157 or k141_106_78 or k141_24_6 or k141_265_75 or k141_87_5.
- 3-Oxooctanoyl-CoA + H+ + NADH ⇌ (S)-3-Hydroxyoctanoyl-CoA + NAD+ in the cytosol. 3-hydroxyacyl-CoA dehydrogenase (3-oxooctanoyl-CoA) (EC 1.1.1.211, 1.1.1.35), encoded by k141_103_91 or k141_106_157.
- (S)-3-Hydroxyoctanoyl-CoA + NAD+ → 3-Oxooctanoyl-CoA + H+ + NADH in the cytosol. 3-hydroxyacyl-CoA dehydrogenase (3-oxooctanoyl-CoA) (EC 1.1.1.211, 1.1.1.35), encoded by k141_103_91 or k141_106_157.
- Butanoyl-CoA + FAD → Crotonoyl-CoA + FADH2 in the cytosol. Acyl-CoA dehydrogenase (butanoyl-CoA) (EC 1.3.3.6, 1.3.8.1, 1.3.8.7, 1.3.99.-, 1.3.99.3), encoded by k141_240_80 or k141_265_72.
- 3-Oxohexanoyl-CoA + H+ + NADH ⇌ (S)-3-Hydroxyhexanoyl-CoA + NAD+ in the cytosol. 3-hydroxyacyl-CoA dehydrogenase (3-oxohexanoyl-CoA) (EC 1.1.1.211, 1.1.1.35), encoded by k141_103_91 or k141_106_157.
- (S)-3-Hydroxyhexanoyl-CoA + NAD+ → 3-Oxohexanoyl-CoA + H+ + NADH in the cytosol. 3-hydroxyacyl-CoA dehydrogenase (3-oxohexanoyl-CoA) (EC 1.1.1.211, 1.1.1.35), encoded by k141_103_91 or k141_106_157.
- (S)-3-Hydroxybutanoyl-CoA + NAD+ → Acetoacetyl-CoA + H+ + NADH in the cytosol. 3-hydroxyacyl-CoA dehydrogenase (acetoacetyl-CoA) (EC 1.1.1.35), encoded by k141_103_91 or k141_106_157.
- Acetoacetyl-CoA + CoA → 2 Acetyl-CoA in the cytosol. 3-ketoacyl-CoA thiolase (EC 2.3.1.9), encoded by k141_103_90 or k141_106_158 or k141_106_34.
- 3-Oxooctadecanoyl-CoA + H+ + NADH ⇌ (S)-3-Hydroxyoctadecanoyl-CoA + NAD+ in the cytosol. 3-hydroxyacyl-CoA dehydrogenase (3-oxooctadecanoyl-CoA), peroxisomal (EC 1.1.1.35), encoded by k141_103_91 or k141_106_157.
- (S)-3-Hydroxyoctadecanoyl-CoA + NAD+ → 3-Oxooctadecanoyl-CoA + H+ + NADH in the cytosol. 3-hydroxyacyl-CoA dehydrogenase (3-oxooctadecanoyl-CoA) (EC 1.1.1.35), encoded by k141_103_91 or k141_106_157 or k141_265_75.

Genes: k141_103_90, k141_106_158, k141_106_34, k141_263_29, k141_106_131, k141_121_19, k141_121_20, k141_39_51, k141_240_80, k141_265_72, k141_218_1, k141_53_3, k141_134_5, k141_103_91, k141_106_78, k141_24_6, k141_265_75, k141_106_157, k141_87_5, k141_89_1, k141_206_53, k141_20_13, k141_206_51